A KEGG organism pathway
Organism: Janthinobacterium sp. 1_2014MBL_MicDiv (Prokaryotes > Bacteria > Betaproteobacteria > Janthinobacterium)
Genes are placed on KEGG's reference pathway by orthology. The organism may not use every step.

Reaction sequence 1
(1) D-Fructose 6-phosphate => D-Glucosamine 6-phosphate. L-Glutamine + D-Fructose 6-phosphate <=> L-Glutamate + D-Glucosamine 6-phosphate (R00768, EC 2.6.1.16). Catalysed by glutamine---fructose-6-phosphate transaminase (isomerizing): YQ44_20605, YQ44_26625.
(2) D-Glucosamine 6-phosphate => alpha-D-Glucosamine 1-phosphate. alpha-D-Glucosamine 1-phosphate <=> D-Glucosamine 6-phosphate (R02060, EC 5.4.2.10). Catalysed by phosphoglucosamine mutase: glmM (YQ44_15870).
(3) alpha-D-Glucosamine 1-phosphate => N-Acetyl-alpha-D-glucosamine 1-phosphate. Acetyl-CoA + alpha-D-Glucosamine 1-phosphate <=> CoA + N-Acetyl-alpha-D-glucosamine 1-phosphate (R05332, EC 2.3.1.157). Catalysed by bifunctional UDP-N-acetylglucosamine pyrophosphorylase / glucosamine-1-phosphate N-acetyltransferase: glmU (YQ44_26615).
(4) N-Acetyl-alpha-D-glucosamine 1-phosphate => UDP-N-acetyl-alpha-D-glucosamine. UTP + N-Acetyl-alpha-D-glucosamine 1-phosphate <=> Diphosphate + UDP-N-acetyl-alpha-D-glucosamine (R00416, EC 2.7.7.23). Catalysed by bifunctional UDP-N-acetylglucosamine pyrophosphorylase / glucosamine-1-phosphate N-acetyltransferase: glmU.
(5) UDP-N-acetyl-alpha-D-glucosamine => UDP-N-acetyl-3-(1-carboxyvinyl)-D-glucosamine. Phosphoenolpyruvate + UDP-N-acetyl-alpha-D-glucosamine <=> UDP-N-acetyl-3-(1-carboxyvinyl)-D-glucosamine + Orthophosphate (R00660, EC 2.5.1.7). Catalysed by UDP-N-acetylglucosamine 1-carboxyvinyltransferase: YQ44_27425.
(6) UDP-N-acetyl-3-(1-carboxyvinyl)-D-glucosamine => UDP-N-acetylmuramate. UDP-N-acetylmuramate + NAD+ <=> UDP-N-acetyl-3-(1-carboxyvinyl)-D-glucosamine + NADH + H+ (R03191, EC 1.3.1.98). Catalysed by UDP-N-acetylmuramate dehydrogenase: YQ44_19315. Alternatively: UDP-N-acetylmuramate + NADP+ <=> UDP-N-acetyl-3-(1-carboxyvinyl)-D-glucosamine + NADPH + H+ (R03192, EC 1.3.1.98). Catalysed by UDP-N-acetylmuramate dehydrogenase: YQ44_19315.

Reaction sequence 2
(1) D-Ribulose 5-phosphate => D-Arabinose 5-phosphate. D-Arabinose 5-phosphate <=> D-Ribulose 5-phosphate (R01530, EC 5.3.1.13). Catalysed by arabinose-5-phosphate isomerase: YQ44_24555.
(2) D-Arabinose 5-phosphate => 3-Deoxy-D-manno-octulosonate 8-phosphate. 3-Deoxy-D-manno-octulosonate 8-phosphate + Orthophosphate <=> Phosphoenolpyruvate + D-Arabinose 5-phosphate + H2O (R03254, EC 2.5.1.55). Catalysed by 2-dehydro-3-deoxyphosphooctonate aldolase (KDO 8-P synthase): YQ44_05050.
(3) 3-Deoxy-D-manno-octulosonate 8-phosphate => 3-Deoxy-D-manno-octulosonate. 3-Deoxy-D-manno-octulosonate 8-phosphate + H2O <=> 3-Deoxy-D-manno-octulosonate + Orthophosphate (R03350, EC 3.1.3.45). Catalysed by 3-deoxy-D-manno-octulosonate 8-phosphate phosphatase (KDO 8-P phosphatase): YQ44_24550.
(4) 3-Deoxy-D-manno-octulosonate => CMP-3-deoxy-D-manno-octulosonate. CTP + 3-Deoxy-D-manno-octulosonate <=> Diphosphate + CMP-3-deoxy-D-manno-octulosonate (R03351, EC 2.7.7.38). Catalysed by 3-deoxy-manno-octulosonate cytidylyltransferase (CMP-KDO synthetase): YQ44_19980.

Reaction sequence 3
(1) D-Glucose 1-phosphate => dTDP-glucose. dTTP + D-Glucose 1-phosphate <=> Diphosphate + dTDP-glucose (R02328, EC 2.7.7.24). Catalysed by glucose-1-phosphate thymidylyltransferase: YQ44_01010.
(2) dTDP-glucose => dTDP-4-oxo-6-deoxy-D-glucose. dTDP-glucose <=> dTDP-4-oxo-6-deoxy-D-glucose + H2O (R06513, EC 4.2.1.46). Catalysed by dTDP-glucose 4,6-dehydratase: YQ44_01015.
(3) dTDP-4-oxo-6-deoxy-D-glucose <=> dTDP-4-dehydro-beta-L-rhamnose (R06514, EC 5.1.3.13). Catalysed by dTDP-4-dehydrorhamnose 3,5-epimerase: YQ44_01005.
(4) dTDP-4-dehydro-beta-L-rhamnose => dTDP-L-rhamnose. dTDP-L-rhamnose + NADP+ <=> dTDP-4-dehydro-beta-L-rhamnose + NADPH + H+ (R02777, EC 1.1.1.133). Catalysed by dTDP-4-dehydrorhamnose reductase: YQ44_01000.

Reaction sequence 4
(1) UDP-N-acetyl-alpha-D-glucosamine => UDP-N-acetyl-2-amino-2-deoxy-D-glucuronate. UDP-N-acetyl-alpha-D-glucosamine + 2 NAD+ + H2O <=> UDP-N-acetyl-2-amino-2-deoxy-D-glucuronate + 2 NADH + 2 H+ (R00421, EC 1.1.1.136). Catalysed by UDP-N-acetyl-D-glucosamine/UDP-N-acetyl-D-galactosamine dehydrogenase: YQ44_12645, YQ44_19785.
(2) UDP-N-acetyl-2-amino-2-deoxy-D-glucuronate <=> UDP-N-acetyl-D-galactosaminuronic acid (R08706, EC 5.1.3.45). Catalysed by UDP-N-acetylglucosamine/UDP-N-acetyl-alpha-D-glucosaminouronate 4-epimerase: YQ44_12640.
(3) From the substrate of step 1: UDP-N-acetyl-alpha-D-glucosamine <=> UDP-N-acetyl-D-galactosamine (R00418, EC 5.1.3.7). Catalysed by UDP-N-acetylglucosamine/UDP-N-acetyl-alpha-D-glucosaminouronate 4-epimerase: YQ44_12640.
(4) UDP-N-acetyl-D-galactosamine => UDP-N-acetyl-D-galactosaminuronic acid. UDP-N-acetyl-D-galactosamine + 2 NAD+ + H2O <=> UDP-N-acetyl-D-galactosaminuronic acid + 2 NADH + 2 H+ (R06894, EC 1.1.1.-). Catalysed by UDP-N-acetyl-D-glucosamine/UDP-N-acetyl-D-galactosamine dehydrogenase: YQ44_12645, YQ44_19785.

Reaction sequence 5
(1) 1,6-Anhydro-N-acetyl-beta-muramate => N-Acetylmuramic acid 6-phosphate. ATP + 1,6-Anhydro-N-acetyl-beta-muramate + H2O <=> ADP + N-Acetylmuramic acid 6-phosphate (R12755, EC 2.7.1.170). Catalysed by anhydro-N-acetylmuramic acid kinase: YQ44_23220.
(2) N-Acetylmuramic acid 6-phosphate => N-Acetylmuramate. N-Acetylmuramic acid 6-phosphate + H2O <=> N-Acetylmuramate + Orthophosphate (R11785, EC 3.1.3.105). Catalysed by N-acetyl-D-muramate 6-phosphate phosphatase: YQ44_20310.
(3) N-Acetylmuramate => N-Acetylmuramic acid alpha-1-phosphate. N-Acetylmuramate + ATP <=> N-Acetylmuramic acid alpha-1-phosphate + ADP (R11024, EC 2.7.1.221). Catalysed by N-acetylmuramate 1-kinase: YQ44_00680.
(4) N-Acetylmuramic acid alpha-1-phosphate => UDP-N-acetylmuramate. N-Acetylmuramic acid alpha-1-phosphate + UTP <=> UDP-N-acetylmuramate + Diphosphate (R11025, EC 2.7.7.99). Catalysed by N-acetyl-alpha-D-muramate 1-phosphate uridylyltransferase: YQ44_00675.

Reaction sequence 6
(1) alpha-D-Glucose => alpha-D-Glucose 6-phosphate. ATP + alpha-D-Glucose <=> ADP + alpha-D-Glucose 6-phosphate (R01786, EC 2.7.1.2). Catalysed by glucokinase: YQ44_21505.
(2) alpha-D-Glucose 6-phosphate => D-Glucose 1-phosphate. D-Glucose 1-phosphate <=> alpha-D-Glucose 6-phosphate (R00959, EC 5.4.2.2). Catalysed by phosphoglucomutase: YQ44_03855; phosphomannomutase / phosphoglucomutase: YQ44_02695.
(3) D-Glucose 1-phosphate => UDP-glucose. UTP + D-Glucose 1-phosphate <=> Diphosphate + UDP-glucose (R00289, EC 2.7.7.9). Catalysed by UTP--glucose-1-phosphate uridylyltransferase: YQ44_14755.

Reaction sequence 7
(1) UDP-N-acetyl-alpha-D-glucosamine => UDP-2-acetamido-4-dehydro-2,6-dideoxyglucose. UDP-N-acetyl-alpha-D-glucosamine <=> UDP-2-acetamido-4-dehydro-2,6-dideoxyglucose + H2O (R10266, EC 4.2.1.135). Catalysed by UDP-N-acetylglucosamine 4,6-dehydratase: YQ44_03320.
(2) UDP-2-acetamido-4-dehydro-2,6-dideoxyglucose => UDP-2-acetamido-2,6-dideoxy-alpha-D-glucose. UDP-2-acetamido-4-dehydro-2,6-dideoxyglucose + NADPH + H+ <=> UDP-2-acetamido-2,6-dideoxy-alpha-D-glucose + NADP+ (R12556, EC 1.1.1.426). Catalysed by UDP-N-acetyl-alpha-D-quinovosamine dehydrogenase: YQ44_03330. Alternatively: UDP-2-acetamido-4-dehydro-2,6-dideoxyglucose + NADH + H+ <=> UDP-2-acetamido-2,6-dideoxy-alpha-D-glucose + NAD+ (R12760, EC 1.1.1.426). Catalysed by UDP-N-acetyl-alpha-D-quinovosamine dehydrogenase: YQ44_03330.

Reaction sequence 8
(1) D-Fructose 6-phosphate <=> D-Mannose 6-phosphate. D-Mannose 6-phosphate <=> D-Fructose 6-phosphate (R00772, EC 5.3.1.8). Catalysed by mannose-1-phosphate guanylyltransferase / mannose-6-phosphate isomerase: YQ44_19755.
(2) D-Mannose 6-phosphate <=> D-Mannose 1-phosphate (R01818, EC 5.4.2.8). Catalysed by phosphomannomutase / phosphoglucomutase: YQ44_02695.
(3) D-Mannose 1-phosphate => GDP-mannose. GTP + D-Mannose 1-phosphate <=> Diphosphate + GDP-mannose (R00885, EC 2.7.7.13). Catalysed by mannose-1-phosphate guanylyltransferase: YQ44_19760; mannose-1-phosphate guanylyltransferase / mannose-6-phosphate isomerase: YQ44_19755.

Reaction sequence 9
(1) UDP-N-acetyl-alpha-D-glucosamine <=> UDP-N-acetyl-D-mannosamine (R00420, EC 5.1.3.14). Catalysed by UDP-N-acetylglucosamine 2-epimerase (non-hydrolysing): YQ44_03385, YQ44_19765.
(2) UDP-N-acetyl-D-mannosamine => UDP-N-acetyl-D-mannosaminouronate. UDP-N-acetyl-D-mannosamine + 2 NAD+ + H2O <=> UDP-N-acetyl-D-mannosaminouronate + 2 NADH + 2 H+ (R03317, EC 1.1.1.336). Catalysed by UDP-N-acetyl-D-mannosaminuronic acid dehydrogenase: YQ44_03390.

Reaction sequence 10 (genes listed for only part of it)
(1) Sedoheptulose 7-phosphate <=> D-glycero-beta-D-manno-Heptose 7-phosphate (R05645, EC 5.3.1.28). Catalysed by D-sedoheptulose 7-phosphate isomerase: YQ44_26995.
(2) D-glycero-beta-D-manno-Heptose 7-phosphate => D-glycero-beta-D-manno-Heptose 1,7-bisphosphate. Reaction R05646. No gene is listed for this step.
(3) D-glycero-beta-D-manno-Heptose 1,7-bisphosphate => D-glycero-beta-D-manno-Heptose 1-phosphate. D-glycero-beta-D-manno-Heptose 1,7-bisphosphate + H2O <=> D-glycero-beta-D-manno-Heptose 1-phosphate + Orthophosphate (R05647, EC 3.1.3.82). Catalysed by D-glycero-D-manno-heptose 1,7-bisphosphate phosphatase: YQ44_02720.
(4) D-glycero-beta-D-manno-Heptose 1-phosphate => ADP-D-glycero-beta-D-manno-heptose. ATP + D-glycero-beta-D-manno-Heptose 1-phosphate <=> Diphosphate + ADP-D-glycero-beta-D-manno-heptose (R05644, EC 2.7.7.70). Catalysed by D-glycero-beta-D-manno-heptose 1-phosphate adenylyltransferase: YQ44_22855.
(5) ADP-D-glycero-beta-D-manno-heptose => ADP-L-glycero-beta-D-manno-heptose. Reaction R05176. No gene is listed for this step.

Reaction sequence 11 (genes listed for only part of it)
(1) Sedoheptulose 7-phosphate <=> D-glycero-alpha-D-manno-Heptose 7-phosphate (R09769, EC 5.3.1.28). Catalysed by D-sedoheptulose 7-phosphate isomerase: YQ44_26995.
(2) D-glycero-alpha-D-manno-Heptose 7-phosphate => D-glycero-alpha-D-manno-Heptose 1,7-bisphosphate. Reaction R09770. No gene is listed for this step.
(3) D-glycero-alpha-D-manno-Heptose 1,7-bisphosphate => D-glycero-alpha-D-manno-Heptose 1-phosphate. D-glycero-alpha-D-manno-Heptose 1,7-bisphosphate + H2O <=> D-glycero-alpha-D-manno-Heptose 1-phosphate + Orthophosphate (R09771, EC 3.1.3.83). Catalysed by D-glycero-D-manno-heptose 1,7-bisphosphate phosphatase: YQ44_02720.
(4) D-glycero-alpha-D-manno-Heptose 1-phosphate => GDP-D-glycero-alpha-D-manno-heptose. Reaction R09772. No gene is listed for this step.

Reaction sequence 12 (genes listed for only part of it)
(1) UDP-glucose => UDP-glucuronate. UDP-glucose + H2O + 2 NAD+ <=> UDP-glucuronate + 2 NADH + 2 H+ (R00286, EC 1.1.1.22). Catalysed by UDPglucose 6-dehydrogenase: YQ44_20235.
(2) UDP-glucuronate => UDP-D-xylose. UDP-glucuronate <=> UDP-D-xylose + CO2 (R01384, EC 4.1.1.35). Catalysed by UDP-glucuronate decarboxylase: YQ44_04790.
(3) UDP-D-xylose <=> UDP-L-arabinose. Reaction R01473. No gene is listed for this step.

Further reactions
- UDP-N-acetyl-alpha-D-glucosamine => UDP-2-acetamido-2,6-dideoxy-beta-L-arabino-hexos-4-ulose. UDP-N-acetyl-alpha-D-glucosamine <=> UDP-2-acetamido-2,6-dideoxy-beta-L-arabino-hexos-4-ulose + H2O (R09697, EC 4.2.1.115). Catalysed by UDP-N-acetylglucosamine 4,6-dehydratase: YQ44_03275.
- UDP-2,4-bis(acetamido)-2,4,6-trideoxy-beta-L-altropyranose => 2,4-Bis(acetamido)-2,4,6-trideoxy-beta-L-altropyranose. UDP-2,4-bis(acetamido)-2,4,6-trideoxy-beta-L-altropyranose + H2O <=> 2,4-Bis(acetamido)-2,4,6-trideoxy-beta-L-altropyranose + UDP (R09834, EC 3.6.1.57). Catalysed by UDP-2,4-diacetamido-2,4,6-trideoxy-beta-L-altropyranose hydrolase: YQ44_03300.
- CDP-4-dehydro-6-deoxy-D-glucose => CDP-4-dehydro-3,6-dideoxy-D-glucose. CDP-4-dehydro-3,6-dideoxy-D-glucose + NAD+ + H2O <=> CDP-4-dehydro-6-deoxy-D-glucose + NADH + H+ (R03391, EC 1.17.1.1). Catalysed by CDP-4-dehydro-6-deoxyglucose reductase, E3: YQ44_20850.
- CDP-4-dehydro-6-deoxy-D-glucose => CDP-4-dehydro-3,6-dideoxy-D-glucose. CDP-4-dehydro-3,6-dideoxy-D-glucose + NADP+ + H2O <=> CDP-4-dehydro-6-deoxy-D-glucose + NADPH + H+ (R03392, EC 1.17.1.1). Catalysed by CDP-4-dehydro-6-deoxyglucose reductase, E3: YQ44_20850.
- N-Acetyl-D-glucosamine => N-Acetyl-D-glucosamine 6-phosphate. ATP + N-Acetyl-D-glucosamine <=> ADP + N-Acetyl-D-glucosamine 6-phosphate (R01201, EC 2.7.1.59). Catalysed by N-acetylglucosamine kinase: YQ44_13635.
- UDP-glucose <=> UDP-alpha-D-galactose (R00291, EC 5.1.3.2). Catalysed by UDP-glucose 4-epimerase: YQ44_00995.
- alpha-D-Glucose 6-phosphate <=> D-Fructose 6-phosphate (R13199, EC 5.3.1.9). Catalysed by glucose-6-phosphate isomerase: YQ44_04910.
- N-Acetyl-D-glucosamine => N-Acetyl-alpha-D-glucosamine 1-phosphate. N-Acetyl-D-glucosamine + ATP <=> N-Acetyl-alpha-D-glucosamine 1-phosphate + ADP (R08968, EC 2.7.1.162, 2.7.1.-). Catalysed by N-acetylmuramate 1-kinase: YQ44_00680.
- D-Fructose => D-Fructose 6-phosphate. ATP + D-Fructose <=> ADP + D-Fructose 6-phosphate (R00760, EC 2.7.1.4). Catalysed by fructokinase: YQ44_15575.

This pathway is Biosynthesis of nucleotide sugars - Janthinobacterium sp. 1_2014MBL_MicDiv.
KEGG pathway jaz01250
Class: Pathway map

Modules complete in this genome
- CMP-KDO biosynthesis, ribulose-5P => CMP-KDO (M00063)
- UDP-Glc biosynthesis, Glc => UDP-Glc (M00549)
- dTDP-L-Rha biosynthesis, Glc-1P => dTDP-L-Rha (M00793)
- UDP-GlcNAc biosynthesis, prokaryotes, Fru-6P => UDP-GlcNAc (M00909)
- UDP-MurNAc biosynthesis, Fru-6P => UDP-MurNAc (M00995)
- UDP-GalNAcA biosynthesis, UDP-GlcNAc => UDP-GalNAcA (M01036)
- UDP-QuiNAc biosynthesis, UDP-GlcNAc => UDP-QuiNAc (M01009)
- UDP-ManNAcA biosynthesis, UDP-GlcNAc => UDP-ManNAcA (M01014)
- UDP-MurNAc biosynthesis, anhMurNAc => UDP-MurNAc (M00996)
- GDP-Man biosynthesis, Fru-6P => GDP-Man (M01000)
